Cyanoamino acid metabolism in Herbaspirillum huttiense
Subsystem of 863372.38 (emmamglass/ProbioticsAndWomensHealth), a genome-scale metabolic model of Herbaspirillum huttiense. It holds 6 reactions and 10 genes.
The model file names no subsystems; reactions are grouped by the subsystem or pathway that their identifiers have in BiGG, VMH, KEGG or MetaCyc, so a group may be only a fragment of its pathway.
The model names genes by KEGG entries, such as noa:BKM31_32915. These are probably homologs, not this organism's own genes.

- H2O + (R)-Prunasin ⇌ Mandelonitrile + ALPHA-D-GLUCOSE in the cytosol. (R)-Prunasin beta-D-glucohydrolase (EC 3.2.1.118), encoded by noa:BKM31_32915 or hhf:E2K99_25265 or now:GBF35_11770 or mfol:DXT68_14260.
- (R)-Prunasin + ALPHA-D-GLUCOSE ⇌ (R)-Amygdalin + H2O in the cytosol. amygdalin beta-glucosidase (EC 3.2.1.117), encoded by noa:BKM31_32915 or hhf:E2K99_25265 or now:GBF35_11770 or mfol:DXT68_14260.
- alpha-Aminopropiononitrile + 2 H2O + H+ ⇌ D-Alanine + NH3 in the cytosol. alpha-Aminopropiononitrile aminohydrolase (EC 3.5.5.1), encoded by dar:Daro_3329 or hhf:E2K99_04440.
- 4-Amino-4-cyanobutanoic acid + 2 H2O ⇌ D-Glutamate + NH3 in the cytosol. gamma-Amino-gamma-cyanobutanoate aminohydrolase (EC 3.5.5.1), encoded by dar:Daro_3329 or hhf:E2K99_04440.
- L-3-Cyanoalanine + L-Glutamate ⇌ gamma-Glutamyl-beta-cyanoalanine + H2O in the cytosol. (5-Glutamyl)-peptide:amino-acid 5-glutamyltransferase (EC 2.3.2.2), encoded by hhf:E2K99_09380 or xcc:XCC0291 or hhf:E2K99_05130.
- Formamide + H2O → NH3 + Formate in the cytosol. Formamidase (EC 3.5.1.49), encoded by hse:Hsero_2629.